One subsystem of AGORA2 Clostridium difficile NAP08, a genome-scale metabolic model of Clostridium difficile NAP08, version 2.01: 27 reactions and 25 genes.

1. Adenosyl cobinamide kinase, EC 2.7.1.156
   Adenosyl cobinamide + ATP -> Adenosyl cobinamide phosphate + ADP + proton  (cytosol)
   Genes: 525259.3.peg.3469

2. Adenosyl cobinamide phosphate guanyltransferase, EC 2.7.1.156
   Adenosyl cobinamide phosphate + GTP + proton -> Adenosine-GDP-cobinamide + Diphosphate  (cytosol)
   Genes: 525259.3.3469_35.peg

3. Adenosylcobalamin 5-phosphate synthase, EC 3.1.3.73
   Adenosine-GDP-cobinamide + N1-(alpha-D-ribosyl)-5,6-dimethylbenzimidazole -> Adenosylcobalamin + GMP + proton  (cytosol)
   Genes: 525259.3.3468_37.peg

4. Adenosyl cobinamide kinase (GTP), EC 2.7.1.156
   Adenosyl cobinamide + GTP -> Adenosyl cobinamide phosphate + GDP + proton  (cytosol)
   Genes: 525259.3.peg.3469

5. precorrin-3B C17-methyltransferase, EC 2.1.1.131
   S-Adenosyl-L-methionine + cobalt-precorrin 3 -> S-Adenosyl-L-homocysteine + cobalt-precorrin 4  (cytosol)
   Genes: 525259.3.3455_9.peg or 525259.3.3456_9.peg

6. precorrin-5 C1-methyltransferase, EC 2.1.1.-
   S-Adenosyl-L-methionine + cobalt-precorrin 5 + Water -> Acetaldehyde + S-Adenosyl-L-homocysteine + cobalt-precorrin 6 + proton  (cytosol)
   Genes: 525259.3.peg.3460

7. precorrin-6A reductase, EC 1.3.1.54
   cobalt-precorrin 6 + proton + Nicotinamide adenine dinucleotide phosphate - reduced -> cobalt-dihydro-precorrin 6 + Nicotinamide adenine dinucleotide phosphate  (cytosol)
   Genes: 525259.3.3454_15.peg

8. precorrin-6Y C5,15-methyltransferase (decarboxylating), EC 2.1.1.132
   2 S-Adenosyl-L-methionine + cobalt-dihydro-precorrin 6 -> 2 S-Adenosyl-L-homocysteine + Carbon dioxide + cobalt-precorrin 8 + proton  (cytosol)
   Genes: 525259.3.3459_21.peg

9. precorrin-8X methylmutase, EC 5.4.1.2
   cobalt-precorrin 8 <-> Cobyrinate  (cytosol)
   Genes: 525259.3.3461_24.peg

10. Cob(II)yrinate a,c-diamide synthase (glutamine-hydrolysing), EC 6.3.1.-
   2 ATP + Cobyrinate + 2 L-glutamine + Water -> 2 ADP + Cob(II)yrinate a,c diamide + 2 L-glutamate + proton + Diphosphate  (cytosol)
   Genes: 525259.3.3465_27.peg

11. cob(II)yrinic acid a,c-diamide reductase, EC 1.16.8.1
   2 Cob(II)yrinate a,c diamide + Nicotinamide adenine dinucleotide - reduced -> 2 Cob(I)yrinate a,c diamide + proton + Nicotinamide adenine dinucleotide  (cytosol)
   Genes: 525259.3.peg.3465

12. cob(I)yrinic acid a,c-diamide adenosyltransferase, EC 2.5.1.17
   ATP + Cob(I)yrinate a,c diamide + proton -> Adenosyl cobyrinate diamide + triphosphate(5-)  (cytosol)
   Genes: 525259.3.338_31.peg

13. adenosylcobyric acid synthase (glutamine-hydrolysing), EC 6.3.5.10
   Adenosyl cobyrinate diamide + 4 ATP + 4 L-glutamine + 4 Water -> adenosyl-cobyric acid + 4 ADP + 4 L-glutamate + 4 proton + 4 hydrogenphosphate  (cytosol)
   Genes: 525259.3.3466.peg

14. adenosylcobinamide-phosphate synthase, EC 6.3.1.10
   adenosyl-cobyric acid + D-1-Aminopropan-2-ol O-phosphate + ATP -> Adenosyl cobinamide phosphate + ADP + proton + hydrogenphosphate  (cytosol)
   Genes: 525259.3.3464_33.peg

15. Precorrin-5 C1-methyltransferase, step 2
   S-Adenosyl-L-methionine + Cobalt-precorrin-5b -> S-Adenosyl-L-homocysteine + cobalt-precorrin 6  (cytosol)
   Genes: 525259.3.3460_13.peg

16. L threonine kinase, EC 2.7.1.177
   ATP + L-threonine -> ADP + proton + L-Threonine O-3-phosphate  (cytosol)
   Genes: 525259.3.peg.3462

17. threonine-phosphate decarboxylase, EC 4.1.1.81
   proton + L-Threonine O-3-phosphate -> D-1-Aminopropan-2-ol O-phosphate + Carbon dioxide  (cytosol)
   Genes: 525259.3.3463.peg or 525259.3.638.peg

18. precorrin-3B C17-methyltransferase, EC 2.1.1.131
   S-Adenosyl-L-methionine + Precorrin 3B -> S-Adenosyl-L-homocysteine + 3 proton + Precorrin 4  (cytosol)
   Genes: 525259.3.3455_9.peg or 525259.3.3456_9.peg

19. precorrin-4 C11-methyltransferase, EC 2.1.1.133
   S-Adenosyl-L-methionine + Precorrin 4 -> S-Adenosyl-L-homocysteine + proton + Precorrin 5  (cytosol)
   Genes: 525259.3.3457.peg

20. precorrin-6A reductase, EC 1.3.1.54
   proton + Nicotinamide adenine dinucleotide phosphate - reduced + Precorrin 6A -> Nicotinamide adenine dinucleotide phosphate + Precorrin 6B  (cytosol)
   Genes: 525259.3.3454_15.peg

21. precorrin-6Y C5,15-methyltransferase (decarboxylating), EC 2.1.1.132
   2 S-Adenosyl-L-methionine + Precorrin 6B -> 2 S-Adenosyl-L-homocysteine + Carbon dioxide + 2 proton + Precorrin 8  (cytosol)
   Genes: 525259.3.3458_17.peg

22. precorrin-8X methylmutase, EC 5.4.1.2
   proton + Precorrin 8 -> Hydrogenobyrinate  (cytosol)
   Genes: 525259.3.3461_24.peg

23. Hydrogenobyrinate  <=> Hydrogenobyrinate a,c diamide, EC 6.3.5.9, 6.3.5.11
   2 ATP + 2 L-glutamine + Water + Hydrogenobyrinate -> 2 ADP + 2 L-glutamate + proton + Hydrogenobyrinate a,c diamide + Diphosphate  (cytosol)
   Genes: 525259.3.3465_27.peg

24. alpha-ribazole 5-phosphate phosphatase, EC 3.1.3.-
   N1-(5-Phospho-alpha-D-ribosyl)-5,6-dimethylbenzimidazole + Water -> hydrogenphosphate + N1-(alpha-D-ribosyl)-5,6-dimethylbenzimidazole  (cytosol)
   Genes: 525259.3.peg.3467

25. uroporphyrinogen methyltransferase, EC 2.1.1.107
   2 S-Adenosyl-L-methionine + Uroporphyrinogen III -> 2 S-Adenosyl-L-homocysteine + dihydrosirohydrochlorin + proton  (cytosol)
   Genes: 525259.3.peg.3451

26. sirohydrochlorin dehydrogenase (NAD), EC 1.3.1.76, 2.1.1.107
   dihydrosirohydrochlorin + Nicotinamide adenine dinucleotide -> proton + Nicotinamide adenine dinucleotide - reduced + sirohydrochlorin  (cytosol)
   Genes: 525259.3.3449_1.peg or 525259.3.3451_2.peg

27. sirohydrochlorin cobaltochelatase, irreversible, EC 4.99.1.3
   Co2+ + sirohydrochlorin -> cobalt-precorrin 2 + proton  (cytosol)
   Genes: 525259.3.3453_3.peg

Genes: 525259.3.3469_35.peg, 525259.3.3464_33.peg, 525259.3.3466.peg, 525259.3.peg.3469, 525259.3.3468_37.peg, 525259.3.3455_9.peg, 525259.3.3456_9.peg, 525259.3.peg.3460, 525259.3.3460_13.peg, 525259.3.3459_21.peg, 525259.3.3454_15.peg, 525259.3.3461_24.peg, 525259.3.338_31.peg, 525259.3.peg.3465, 525259.3.3465_27.peg, 525259.3.peg.3462, 525259.3.3457.peg, 525259.3.3458_17.peg, 525259.3.peg.3467, 525259.3.3453_3.peg, 525259.3.3449_1.peg, 525259.3.3451_2.peg, 525259.3.3463.peg, 525259.3.638.peg, 525259.3.peg.3451

Subsystem: Vitamin B12 metabolism